Propanoate metabolism in an organism or community that the file does not name
Subsystem of 1101 (emmaatlls/git_repository_emma), a genome-scale metabolic model of an organism or community that the file does not name. It holds 6 reactions and 5 genes.
The model file names no subsystems; reactions are grouped by the subsystem or pathway that their identifiers have in BiGG, VMH, KEGG or MetaCyc, so a group may be only a fragment of its pathway.

1. Acetoacetyl-CoA:acetate CoA-transferase, EC 6.2.1.16
   Acetoacetate + ATP + CoA => Acetoacetyl-CoA + AMP + Diphosphate  (cytosol)
   Genes: HAOEBK_02604

2. Acetyl-CoA synthase (propionate), EC 6.2.1.17
   ATP + CoA + Propionate (n-C3:0) => AMP + Propanoyl-CoA + Diphosphate  (cytosol)
   Genes: HAOEBK_05854

3. PACPT_1
   CoA + Propionyladenylate <=> AMP + Propanoyl-CoA  (cytosol)
   Genes: HAOEBK_05556 or HAOEBK_05852

4. Propionyl-CoA carboxylase, EC 6.4.1.3
   ATP + Bicarbonate + Propanoyl-CoA => ADP + H+ + (S)-Methylmalonyl-CoA + Phosphate  (cytosol)
   Genes: HAOEBK_01539

5. APAT_1
   ATP + Propionate (n-C3:0) <=> Propionyladenylate + Diphosphate  (cytosol)
   Genes: HAOEBK_05556 or HAOEBK_05852

6. (S)-Methylmalonate semialdehyde:NAD+ oxidoreductase (CoA-propanoylating), EC 1.2.1.27
   CoA + (S)-Methylmalonate semialdehyde + NAD+ => CO2 + NADH + Propanoyl-CoA  (cytosol)

Genes: HAOEBK_02604, HAOEBK_05854, HAOEBK_05556, HAOEBK_05852, HAOEBK_01539